Pathway: Degradation of aromatic compounds - Achromobacter sp. B7
KEGG pathway achb01220
Organism: Achromobacter sp. B7 (Prokaryotes > Bacteria > Betaproteobacteria > Achromobacter)
The steps and any description are KEGG's general ones. This genome's genes are matched to them by orthology.
Class: Pathway map

Microorganisms are known to be capable of degrading diverse chemical substances including man-made chemicals in the environment that are mostly aromatic compounds. This diagram illustrates combination patterns of reaction modules for biodegradation of aromatic compounds, consisting of three main types of ring dihydroxylation modules, followed by meta- or ortho-cleavage modules, together with an optional preprocessing module for converting methyl group to carboxyl group on the aromatic ring.

Catechol ortho-cleavage, catechol => 3-oxoadipate (module M00568, complete in this genome):
1. Catechol => cis,cis-Muconate. Catechol + Oxygen <=> cis,cis-Muconate (R00817, EC 1.13.11.1). Catalysed by catechol 1,2-dioxygenase: catA (DVB37_15220).
2. cis,cis-Muconate <=> (S)-5-Oxo-2,5-dihydrofuran-2-acetate (R06989, EC 5.5.1.1). Catalysed by muconate cycloisomerase: DVB37_15225.
3. (S)-5-Oxo-2,5-dihydrofuran-2-acetate <=> 2-Oxo-2,3-dihydrofuran-5-acetate (R06990, EC 5.3.3.4). Catalysed by muconolactone D-isomerase: catC (DVB37_25615).
4. 2-Oxo-2,3-dihydrofuran-5-acetate => 3-Oxoadipate. 2-Oxo-2,3-dihydrofuran-5-acetate + H2O <=> 3-Oxoadipate (R02991, EC 3.1.1.24). Catalysed by 3-oxoadipate enol-lactonase: pcaD (DVB37_25625).

Homoprotocatechuate degradation, homoprotocatechuate => 2-oxohept-3-enedioate (module M00533, partly present):
1. 3,4-Dihydroxyphenylacetate => 2-Hydroxy-5-carboxymethylmuconate semialdehyde. 3,4-Dihydroxyphenylacetate + Oxygen <=> 2-Hydroxy-5-carboxymethylmuconate semialdehyde (R03303, EC 1.13.11.15). Catalysed by 3,4-dihydroxyphenylacetate 2,3-dioxygenase: hpaD (DVB37_16865).
2. 2-Hydroxy-5-carboxymethylmuconate semialdehyde => 5-Carboxymethyl-2-hydroxymuconate. 2-Hydroxy-5-carboxymethylmuconate semialdehyde + NAD+ + H2O <=> 5-Carboxymethyl-2-hydroxymuconate + NADH + H+ (R04418, EC 1.2.1.60). Catalysed by 5-carboxymethyl-2-hydroxymuconic-semialdehyde dehydrogenase: hpaE (DVB37_16870).
3. 5-Carboxymethyl-2-hydroxymuconate => 5-Carboxy-2-oxohept-3-enedioate. Reaction R04379. No gene is listed for this step.
4. 5-Carboxy-2-oxohept-3-enedioate => 2-Hydroxyhepta-2,4-dienedioate. 5-Carboxy-2-oxohept-3-enedioate <=> 2-Hydroxyhepta-2,4-dienedioate + CO2 (R04380, EC 4.1.1.68). Catalysed by 5-oxopent-3-ene-1,2,5-tricarboxylate decarboxylase / 2-hydroxyhepta-2,4-diene-1,7-dioate isomerase: DVB37_16875, DVB37_16880.
5. 2-Hydroxyhepta-2,4-dienedioate => 2-Oxohept-3-enedioate. 2-Oxohept-3-enedioate <=> 2-Hydroxyhepta-2,4-dienedioate (R04134, EC 5.3.3.-). Catalysed by 5-oxopent-3-ene-1,2,5-tricarboxylate decarboxylase / 2-hydroxyhepta-2,4-diene-1,7-dioate isomerase: DVB37_16875, DVB37_16880.

Benzoate degradation, benzoate => catechol / methylbenzoate => methylcatechol (module M00551, partly present):
1. Benzoate => (1R,6S)-1,6-Dihydroxycyclohexa-2,4-diene-1-carboxylate. Reaction R05621. No gene is listed for this step.
2. (1R,6S)-1,6-Dihydroxycyclohexa-2,4-diene-1-carboxylate => Catechol. (1R,6S)-1,6-Dihydroxycyclohexa-2,4-diene-1-carboxylate + NAD+ <=> Catechol + NADH + CO2 + H+ (R00813, EC 1.3.1.25). Catalysed by dihydroxycyclohexadiene carboxylate dehydrogenase: DVB37_15210.
3. New starting compound: Toluate => cis-1,2-Dihydroxy-4-methylcyclohexa-3,5-diene-1-carboxylate. Reaction R05290. No gene is listed for this step.
4. cis-1,2-Dihydroxy-4-methylcyclohexa-3,5-diene-1-carboxylate => 4-Methylcatechol. cis-1,2-Dihydroxy-4-methylcyclohexa-3,5-diene-1-carboxylate + NAD+ <=> 4-Methylcatechol + CO2 + NADH + H+ (R05292, EC 1.3.1.67). Catalysed by dihydroxycyclohexadiene carboxylate dehydrogenase: DVB37_15210.
5. New starting compound: o-Toluate => 1,2-Dihydroxy-6-methylcyclohexa-3,5-dienecarboxylate. Reaction R05428. No gene is listed for this step.
6. 1,2-Dihydroxy-6-methylcyclohexa-3,5-dienecarboxylate => 2,3-Dihydroxytoluene. 1,2-Dihydroxy-6-methylcyclohexa-3,5-dienecarboxylate + NAD+ <=> 2,3-Dihydroxytoluene + NADH + CO2 + H+ (R05314, EC 1.3.1.68). Catalysed by dihydroxycyclohexadiene carboxylate dehydrogenase: DVB37_15210.
7. New starting compound: m-Methylbenzoate => 1,6-Dihydroxy-5-methylcyclohexa-2,4-dienecarboxylate. Reaction R05665. No gene is listed for this step.
8. 1,6-Dihydroxy-5-methylcyclohexa-2,4-dienecarboxylate => 2,3-Dihydroxytoluene. 1,6-Dihydroxy-5-methylcyclohexa-2,4-dienecarboxylate + NAD+ <=> 2,3-Dihydroxytoluene + CO2 + NADH + H+ (R05309, EC 1.3.1.-). Catalysed by dihydroxycyclohexadiene carboxylate dehydrogenase: DVB37_15210.

Further reactions:
  2-Hydroxymuconate semialdehyde => 2-Hydroxymuconate. 2-Hydroxymuconate semialdehyde + NAD+ + H2O <=> 2-Hydroxymuconate + NADH + H+ (R02762, EC 1.2.1.85). Catalysed by aminomuconate-semialdehyde/2-hydroxymuconate-6-semialdehyde dehydrogenase: DVB37_23455.
  2-Hydroxymuconate <=> gamma-Oxalocrotonate (R03966, EC 5.3.2.6). Catalysed by 4-oxalocrotonate tautomerase: DVB37_07155, DVB37_20020.
  2-Hydroxy-5-methyl-cis,cis-muconic semialdehyde => 2-Hydroxy-5-methyl-cis,cis-muconate. 2-Hydroxy-5-methyl-cis,cis-muconic semialdehyde + NAD+ + H2O <=> 2-Hydroxy-5-methyl-cis,cis-muconate + NADH + H+ (R05353, EC 1.2.1.85). Catalysed by aminomuconate-semialdehyde/2-hydroxymuconate-6-semialdehyde dehydrogenase: DVB37_23455.
  2-Hydroxy-5-methyl-cis,cis-muconate <=> 2-Oxo-5-methyl-cis-muconate (R05389, EC 5.3.2.6). Catalysed by 4-oxalocrotonate tautomerase: DVB37_07155, DVB37_20020.
  trans-Cinnamate => cis-3-(3-Carboxyethenyl)-3,5-cyclohexadiene-1,2-diol. trans-Cinnamate + Oxygen + NADH + H+ <=> cis-3-(3-Carboxyethenyl)-3,5-cyclohexadiene-1,2-diol + NAD+ (R06783, EC 1.14.12.19). Catalysed by 3-phenylpropionate/trans-cinnamate dioxygenase ferredoxin reductase component: DVB37_13610.
  trans-3-Hydroxycinnamate => trans-2,3-Dihydroxycinnamate. trans-3-Hydroxycinnamate + Oxygen + NADH + H+ <=> trans-2,3-Dihydroxycinnamate + H2O + NAD+ (R06787, EC 1.14.13.127). Catalysed by 3-(3-hydroxy-phenyl)propionate hydroxylase: DVB37_03805, DVB37_23990.
  p-Tolualdehyde => Toluate. p-Tolualdehyde + NADP+ + H2O <=> Toluate + NADPH + H+ (R05289, EC 1.2.1.28). Catalysed by benzaldehyde dehydrogenase (NAD): DVB37_19970.
  2-Methylbenzaldehyde => o-Toluate. 2-Methylbenzaldehyde + NADP+ + H2O <=> o-Toluate + NADPH + H+ (R05663, EC 1.2.1.28). Catalysed by benzaldehyde dehydrogenase (NAD): DVB37_19970.
  3-Methylbenzaldehyde => m-Methylbenzoate. 3-Methylbenzaldehyde + NADP+ + H2O <=> m-Methylbenzoate + NADPH + H+ (R05664, EC 1.2.1.28). Catalysed by benzaldehyde dehydrogenase (NAD): DVB37_19970.
  Naphthalene => cis-1,2-Dihydronaphthalene-1,2-diol. Naphthalene + Oxygen + NADH + H+ <=> cis-1,2-Dihydronaphthalene-1,2-diol + NAD+ (R02968, EC 1.14.12.12). Catalysed by naphthalene 1,2-dioxygenase ferredoxin component: DVB37_04175.
  Benzaldehyde => Benzoate. Benzaldehyde + NAD+ + H2O <=> Benzoate + NADH + H+ (R01419, EC 1.2.1.28). Catalysed by benzaldehyde dehydrogenase (NAD): DVB37_19970.
  2-Hydroxycyclohexane-1-carbonyl-CoA => 2-Oxocyclohexane-1-carbonyl-CoA. 2-Hydroxycyclohexane-1-carbonyl-CoA + NAD+ <=> 2-Oxocyclohexane-1-carbonyl-CoA + NADH + H+ (R05582, EC 1.1.1.-). Catalysed by 2-hydroxycyclohexanecarboxyl-CoA dehydrogenase: badH (DVB37_17155).
  2-Oxocyclohexane-1-carbonyl-CoA => Pimeloyl-CoA. 2-Oxocyclohexane-1-carbonyl-CoA + H2O <=> Pimeloyl-CoA (R05592, EC 3.1.2.-). Catalysed by 2-ketocyclohexanecarboxyl-CoA hydrolase: badI (DVB37_17150).
  4-Methylcatechol => 3-Methyl-cis,cis-hexadienedioate. 4-Methylcatechol + Oxygen <=> 3-Methyl-cis,cis-hexadienedioate (R05299, EC 1.13.11.1). Catalysed by catechol 1,2-dioxygenase: catA.
  3-Methyl-cis,cis-hexadienedioate <=> 3-Methylmuconolactone (R09229, EC 5.5.1.1). Catalysed by muconate cycloisomerase: DVB37_15225.
  cis-1,2-Dihydroxy-4-methylcyclohexa-3,5-diene-1-carboxylate => 4-Methylcatechol. cis-1,2-Dihydroxy-4-methylcyclohexa-3,5-diene-1-carboxylate + NADP+ <=> 4-Methylcatechol + CO2 + NADPH + H+ (R05293, EC 1.3.1.67). Catalysed by dihydroxycyclohexadiene carboxylate dehydrogenase: DVB37_15210.
  3,4-Dihydroxybenzoate => 3-Carboxy-cis,cis-muconate. 3,4-Dihydroxybenzoate + Oxygen <=> 3-Carboxy-cis,cis-muconate (R01631, EC 1.13.11.3). Catalysed by protocatechuate 3,4-dioxygenase, alpha subunit: pcaG (DVB37_19170), pcaG (DVB37_19945); protocatechuate 3,4-dioxygenase, beta subunit: pcaH (DVB37_19165), pcaH (DVB37_19950).
  3-Carboxy-cis,cis-muconate => 2-Carboxy-2,5-dihydro-5-oxofuran-2-acetate. 2-Carboxy-2,5-dihydro-5-oxofuran-2-acetate <=> 3-Carboxy-cis,cis-muconate (R03307, EC 5.5.1.2). Catalysed by 3-carboxy-cis,cis-muconate cycloisomerase: DVB37_19175.
  2-Carboxy-2,5-dihydro-5-oxofuran-2-acetate => 2-Oxo-2,3-dihydrofuran-5-acetate. 2-Carboxy-2,5-dihydro-5-oxofuran-2-acetate <=> 2-Oxo-2,3-dihydrofuran-5-acetate + CO2 (R03470, EC 4.1.1.44). Catalysed by 4-carboxymuconolactone decarboxylase: DVB37_00425, DVB37_01200, DVB37_06745, DVB37_07945, DVB37_19600, DVB37_24480.
  4-Hydroxybenzoate => 3,4-Dihydroxybenzoate. 4-Hydroxybenzoate + Oxygen + NADPH + H+ <=> 3,4-Dihydroxybenzoate + NADP+ + H2O (R01298, EC 1.14.13.2). Catalysed by p-hydroxybenzoate 3-monooxygenase: DVB37_19965.
  3-Hydroxybenzaldehyde => 3-Hydroxybenzoate. 3-Hydroxybenzaldehyde + NAD+ + H2O <=> 3-Hydroxybenzoate + NADH + H+ (R07667, EC 1.2.1.28). Catalysed by benzaldehyde dehydrogenase (NAD): DVB37_19970.
  Phenol => 4-Hydroxybenzoate. 4-Hydroxybenzoate <=> Phenol + CO2 (R01238, EC 4.1.1.61). Catalysed by flavin prenyltransferase: DVB37_25720.
  epsilon-Caprolactone => 6-Hydroxyhexanoic acid. epsilon-Caprolactone + H2O <=> 6-Hydroxyhexanoic acid (R03751, EC 3.1.1.17). Catalysed by gluconolactonase: DVB37_14040, DVB37_14800.
  3-(3-Hydroxyphenyl)propanoic acid => 3-(2,3-Dihydroxyphenyl)propanoate. 3-(3-Hydroxyphenyl)propanoic acid + Oxygen + NADH + H+ <=> 3-(2,3-Dihydroxyphenyl)propanoate + H2O + NAD+ (R06786, EC 1.14.13.127). Catalysed by 3-(3-hydroxy-phenyl)propionate hydroxylase: DVB37_03805, DVB37_23990.
  Phenylpropanoate => cis-3-(Carboxy-ethyl)-3,5-cyclo-hexadiene-1,2-diol. Phenylpropanoate + Oxygen + NADH + H+ <=> cis-3-(Carboxy-ethyl)-3,5-cyclo-hexadiene-1,2-diol + NAD+ (R06782, EC 1.14.12.19). Catalysed by 3-phenylpropionate/trans-cinnamate dioxygenase ferredoxin reductase component: DVB37_13610.
  1-Methylnaphthalene => cis-1,2-Dihydroxy-1,2-dihydro-8-methylnaphthalene. 1-Methylnaphthalene + Oxygen + NADH + H+ <=> cis-1,2-Dihydroxy-1,2-dihydro-8-methylnaphthalene + NAD+ (R06909, EC 1.14.12.12). Catalysed by naphthalene 1,2-dioxygenase ferredoxin component: DVB37_04175.
  1-Hydroxymethylnaphthalene => 1-Naphthaldehyde. 1-Hydroxymethylnaphthalene + NAD+ <=> 1-Naphthaldehyde + NADH + H+ (R06917, EC 1.1.1.1). Catalysed by S-(hydroxymethyl)glutathione dehydrogenase / alcohol dehydrogenase: DVB37_01335; alcohol dehydrogenase, propanol-preferring: DVB37_13060, adhP (DVB37_21210).
  (2-Naphthyl)methanol => 2-Naphthaldehyde. (2-Naphthyl)methanol + NAD+ <=> 2-Naphthaldehyde + NADH + H+ (R06927, EC 1.1.1.1). Catalysed by S-(hydroxymethyl)glutathione dehydrogenase / alcohol dehydrogenase: DVB37_01335; alcohol dehydrogenase, propanol-preferring: DVB37_13060, adhP.
  Nitrobenzene => Catechol. Nitrobenzene + Oxygen + NADH + H+ <=> Catechol + Nitrite + NAD+ (R07706, EC 1.14.12.23). Catalysed by naphthalene 1,2-dioxygenase ferredoxin component: DVB37_04175.
  5-Fluorocyclohexadiene-cis,cis-1,2-diol-1-carboxylate => 4-Fluorocatechol. 5-Fluorocyclohexadiene-cis,cis-1,2-diol-1-carboxylate + NAD+ <=> 4-Fluorocatechol + NADH + CO2 + H+ (R08112, EC 1.3.1.25). Catalysed by dihydroxycyclohexadiene carboxylate dehydrogenase: DVB37_15210.
  4-Fluorocyclohexadiene-cis,cis-1,2-diol-1-carboxylate => 4-Fluorocatechol. 4-Fluorocyclohexadiene-cis,cis-1,2-diol-1-carboxylate + NAD+ <=> 4-Fluorocatechol + NADH + CO2 + H+ (R08113, EC 1.3.1.25). Catalysed by dihydroxycyclohexadiene carboxylate dehydrogenase: DVB37_15210.
  2,4-Dinitrotoluene => 4-Methyl-5-nitrocatechol. 2,4-Dinitrotoluene + NADH + Oxygen + H+ <=> 4-Methyl-5-nitrocatechol + NAD+ + Nitrite (R09233, EC 1.14.12.24). Catalysed by naphthalene 1,2-dioxygenase ferredoxin component: DVB37_04175.

Modules complete in this genome:
  Catechol ortho-cleavage, catechol => 3-oxoadipate (M00568)
